De Novo Triacylglycerol Biosynthesis TG(20:3(5Z,8Z,11Z)/14:0/20:4(5Z,8Z,11Z,14Z)) (PW138104)

Organism: Mus musculus
Category: Metabolic
Propagated by homology from PW023874

Reactions among these elements:
1. Dihydroxyacetone phosphate + NADH => Glycerol 3-phosphate + NAD; catalysed by Glycerol-3-phosphate dehydrogenase [NAD(+)], cytoplasmic (Gpd1)
2. Meadoyl-CoA + Glycerol 3-phosphate => Coenzyme A + LysoPA(20:3(5Z,8Z,11Z)/0:0); catalysed by Glycerol-3-phosphate acyltransferase (Gpam)
3. LysoPA(20:3(5Z,8Z,11Z)/0:0) + Tetradecanoyl-CoA  => Coenzyme A + PA(20:3(5Z,8Z,11Z)/14:0); catalysed by 1-Acyl-sn-glycerol-3-phosphate acyltransferase
4. PA(20:3(5Z,8Z,11Z)/14:0) + Water => DG(20:3(5Z,8Z,11Z)/14:0/0:0) + Phosphate; catalysed by Phosphatidate phosphatase
5. DG(20:3(5Z,8Z,11Z)/14:0/0:0) + Arachidonyl-CoA => TG(20:3(5Z,8Z,11Z)/14:0/20:4(5Z,8Z,11Z,14Z)) + Coenzyme A; catalysed by Diacylglycerol O-acyltransferase

Proteins:
Glycerol-3-phosphate dehydrogenase [NAD(+)], cytoplasmic (Gpd1, P13707); Glycerol-3-phosphate dehydrogenase [NAD(+)], cytoplasmic (Gpd1, Q5DTS5); Glycerol-3-phosphate acyltransferase; 1-acyl-sn-glycerol-3-phosphate acyltransferase

Genes in the diagram:
Gpam, Agpat1, Lpin1, Dgat1

Metabolites:
Arachidonyl-CoA; Coenzyme A; DG(20:3(5Z,8Z,11Z)/14:0/0:0); Dihydroxyacetone phosphate; Glycerol 3-phosphate; Hydrogen Ion; LysoPA(20:3(5Z,8Z,11Z)/0:0); Meadoyl-CoA; NAD; NADH; PA(20:3(5Z,8Z,11Z)/14:0); Phosphate; Tetradecanoyl-CoA ; TG(20:3(5Z,8Z,11Z)/14:0/20:4(5Z,8Z,11Z,14Z)); Water

Description:
A triglyceride (TG, triacylglycerol, TAG, or triacylglyceride) is an ester derived from glycerol and three fatty acids. Triglycerides are the main constituents of body fat in humans and other animals, as well as vegetable fat. They are also present in the blood to enable the bidirectional transference of adipose fat and blood glucose from the liver, and are a major component of human skin oils. (Wikipedia) De novo biosynthesis of triglycerides is also known as the phosphatidic acid pathway, and it is mainly associated with the liver and adipose tissue. All membrane-localized enzymes are coloured dark green in the image. First, dihydroxyacetone phosphate (or glycerone phosphate) from glycolysis is used by the cytosolic enzyme glycerol-3-phosphate dehydrogenase [NAD(+)] to synthesize sn-glycerol 3-phosphate. Second, the mitochondrial outer membrane enzyme glycerol-3-phosphate acyltransferase esterifies an acyl-group to the sn-1 position of sn-glycerol 3-phosphate to form 1-acyl-sn-glycerol 3-phosphate (lysophosphatidic acid or LPA). The next three steps are localized to the endoplasmic reticulum membrane. The enzyme 1-acyl-sn-glycerol-3-phosphate acyltransferase converts LPA into phosphatidic acid (1,2-diacyl-sn-glycerol 3-phosphate) by esterifying an acyl-group to the sn-2 position of the glycerol backbone. Next, magnesium-dependent phosphatidate phosphatase catalyzes the conversion of phosphatidic acid into diacylglycerol. Last, the enzyme diacylglycerol O-acyltransferase synthesizes triacylglycerol from diacylglycerol and a fatty acyl-CoA.